Cardiolipin Biosynthesis CL(i-12:0/i-21:0/i-17:0/i-15:0) (SMP0054178, PW055086)

Organism: Homo sapiens
Category: Disease

Summary
Cardiolipin (CL) is an important component of the inner mitochondrial membrane where it constitutes about 20% of the total lipid composition. It is essential for the optimal function of numerous enzymes that are involved in mitochondrial energy metabolism. (Wikipedia) Cardiolipin biosynthesis occurs mainly in the mitochondria, but there also exists an alternative synthesis route for CDP-diacylglycerol that takes place in the endoplasmic reticulum. This second route may supplement this pathway. All membrane-localized enzymes are coloured dark green in the image. First, dihydroxyacetone phosphate (or glycerone phosphate) from glycolysis is used by the cytosolic enzyme glycerol-3-phosphate dehydrogenase [NAD(+)] to synthesize sn-glycerol 3-phosphate. Second, the mitochondrial outer membrane enzyme glycerol-3-phosphate acyltransferase esterifies an acyl-group to the sn-1 position of sn-glycerol 3-phosphate to form 1-acyl-sn-glycerol 3-phosphate (lysophosphatidic acid or LPA). Third, the enzyme 1-acyl-sn-glycerol-3-phosphate acyltransferase converts LPA into phosphatidic acid (PA or 1,2-diacyl-sn-glycerol 3-phosphate) by esterifying an acyl-group to the sn-2 position of the glycerol backbone. PA is then transferred to the inner mitochondrial membrane to continue cardiolipin synthesis. Fourth, magnesium-dependent phosphatidate cytidylyltransferase catalyzes the conversion of PA into CDP-diacylglycerol. Fifth, CDP-diacylglycerol--glycerol-3-phosphate 3-phosphatidyltransferase synthesizes phosphatidylglycerophosphate (PGP). Sixth, phosphatidylglycerophosphatase and protein-tyrosine phosphatase dephosphorylates PGP to form phosphatidylglycerol (PG). Last, cardiolipin synthase catalyzes the synthesis of cardiolipin by transferring a phosphatidyl group from a second CDP-diacylglycerol to PG. It requires a divalent metal cation cofactor. Newly synthesized cardiolipins undergo remodeling, a process carried out by the enzyme tafazzin. A mutated tafazzin gene disrupts this post-synthetic remodeling and causes Barth syndrome (BTHS), an X-linked human disease (PMID: 16973164). BTHS patients seem to lack acyl specificity and consequently, many potential cardiolipin species can exist (PMID: 16226238).

Steps
1. NADH + Dihydroxyacetone phosphate + Hydrogen Ion => NAD + Glycerol 3-phosphate; enzyme: Glycerol-3-phosphate dehydrogenase [NAD(+)], cytoplasmic (GPD1)
2. Isododecanoyl-CoA + Glycerol 3-phosphate => Coenzyme A + LPA(i-12:0/0:0); enzyme: Glycerol-3-phosphate acyltransferase 1, mitochondrial (GPAM)
3. LPA(i-12:0/0:0) + Isoheneicosanoyl-CoA => Coenzyme A + PA(i-12:0/i-21:0); enzyme: 1-acyl-sn-glycerol-3-phosphate acyltransferase epsilon (AGPAT5)
4. Cytidine triphosphate + PA(i-12:0/i-21:0) => CDP-DG(i-12:0/i-21:0) + Pyrophosphate; enzyme: Phosphatidate cytidylyltransferase 2 (CDS2); EC 2.7.7.41
5. CDP-DG(i-12:0/i-21:0) + Glycerol 3-phosphate => Cytidine monophosphate + PGP(i-12:0/i-21:0); enzyme: CDP-diacylglycerol--glycerol-3-phosphate 3-phosphatidyltransferase, mitochondrial (PGS1); EC 2.7.8.5
6. Water + PGP(i-12:0/i-21:0) => Phosphate + PG(i-12:0/i-21:0); enzyme: Phosphatidylglycerophosphatase and protein-tyrosine phosphatase 1 (PTPMT1)
7. CDP-DG(i-17:0/i-15:0) + PG(i-12:0/i-21:0) => Cytidine monophosphate + CL(i-12:0/i-21:0/i-17:0/i-15:0); enzyme: Cardiolipin synthase (CRLS1)

Linked pathways
Glycolysis via Dihydroxyacetone phosphate

Proteins
Phosphatidate cytidylyltransferase 2 (CDS2, O95674); Cardiolipin synthase (CRLS1, Q9UJA2); CDP-diacylglycerol--glycerol-3-phosphate 3-phosphatidyltransferase, mitochondrial (PGS1, Q32NB8); Glycerol-3-phosphate acyltransferase 1, mitochondrial (GPAM, Q9HCL2); Glycerol-3-phosphate dehydrogenase [NAD(+)], cytoplasmic (GPD1, P21695); Phosphatidylglycerophosphatase and protein-tyrosine phosphatase 1 (PTPMT1, Q8WUK0); 1-acyl-sn-glycerol-3-phosphate acyltransferase epsilon (AGPAT5, Q9NUQ2)

Metabolites
CDP-DG(i-12:0/i-21:0); CDP-DG(i-17:0/i-15:0); CL(i-12:0/i-21:0/i-17:0/i-15:0); Coenzyme A; Cytidine monophosphate; Cytidine triphosphate; Dihydroxyacetone phosphate; Glycerol 3-phosphate; Hydrogen Ion; Isododecanoyl-CoA; Isoheneicosanoyl-CoA; LPA(i-12:0/0:0); NAD; NADH; PA(i-12:0/i-21:0); PG(i-12:0/i-21:0); PGP(i-12:0/i-21:0); Phosphate; Pyrophosphate; Water

References
PMID 16678169, PMID 21173190, PMID 22409430, PMID 18238778, PMID 16460752, PMID 24549054, PMID 7772607, PMID 14702039, PMID 17974005